One subsystem of Gut microbiome atlas model msp_0112, a genome-scale metabolic model of Blautia hydrogenotrophica (metagenomic species pangenome msp_0112): 21 reactions.
The model file names no subsystems; reactions are grouped by the subsystem or pathway that their identifiers have in BiGG, VMH, KEGG or MetaCyc, so a group may be only a fragment of its pathway.

- ATP + Oxaloacetate + H+ -> ADP + CO2 + Phosphoenolpyruvate in the cytosol. ATP:oxaloacetate carboxy-lyase (transphosphorylating) (EC 4.1.1.49), no gene assigned.
- ADP + Phosphoenolpyruvate -> ATP + Pyruvate in the cytosol. ATP:pyruvate O2-phosphotransferase (EC 2.7.1.40), no gene assigned.
- Pyruvate + TPP + H+ -> CO2 + 2-Hydroxyethyl-ThPP in the cytosol. pyruvate:thiamin diphosphate acetaldehydetransferase (EC 1.2.4.1, 2.2.1.6, 4.1.1.1), no gene assigned.
- CoA + Pyruvate + 2 Oxidizedferredoxin -> CO2 + Acetyl-CoA + 2 H+ + 2 Reducedferredoxin in the cytosol. pyruvate:ferredoxin 2-oxidoreductase (CoA-acetylating) (EC 1.2.7.1), no gene assigned.
- ATP + CoA + Acetate <-> ADP + Phosphate + Acetyl-CoA in the cytosol. Acetate:CoA ligase (ADP-forming) (EC 6.2.1.13), no gene assigned.
- Acetyl-CoA + Dihydrolipoamide <-> CoA + S-Acetyldihydrolipoamide in the cytosol. acetyl-CoA:enzyme N6-(dihydrolipoyl)lysine S-acetyltransferase (EC 2.3.1.12), no gene assigned.
- 2-Phospho-D-glycerate <-> H2O + Phosphoenolpyruvate in the cytosol. 2-Phospho-D-glycerate hydro-lyase (EC 4.2.1.11), no gene assigned.
- NAD + Ethanol <-> NADH + H+ + Acetaldehyde in the cytosol. Ethanol:NAD+ oxidoreductase (EC 1.1.1.1, 1.1.1.71), no gene assigned.
- H2O + NAD + Acetaldehyde -> NADH + Acetate + 2 H+ in the cytosol. Acetaldehyde:NAD+ oxidoreductase (EC 1.2.1.3, 1.2.1.5), no gene assigned.
- Glucose-1-phosphate <-> D-glucose-6-phosphate in the cytosol. alpha-D-Glucose 1-phosphate 1,6-phosphomutase (EC 5.4.2.2, 5.4.2.5), no gene assigned.
- D-glucose-6-phosphate <-> beta-D-Glucose 6-phosphate in the cytosol. alpha-D-Glucose 6-phosphate ketol-isomerase (EC 5.1.3.15, 5.3.1.9), no gene assigned.
- beta-D-Glucose 6-phosphate <-> D-fructose-6-phosphate in the cytosol. beta-D-Glucose 6-phosphate ketol-isomerase (EC 5.3.1.9), no gene assigned.
- Glyceraldehyde3-phosphate <-> Glycerone-phosphate in the cytosol. D-Glyceraldehyde-3-phosphate ketol-isomerase (EC 5.3.1.1), no gene assigned.
- H2O + NADP + Glyceraldehyde3-phosphate -> NADPH + 2 H+ + 3-Phosphoglycerate in the cytosol. D-glyceraldehyde 3-phosphate:NADP+ oxidoreductase (EC 1.2.1.9), no gene assigned.
- 2-Phospho-D-glycerate <-> 3-Phosphoglycerate in the cytosol. 2-Phospho-D-glycerate 2,3-phosphomutase (EC 5.4.2.1, 5.4.2.4), no gene assigned.
- NAD + Phosphate + Glyceraldehyde3-phosphate <-> NADH + 1,3-Bisphospho-D-glycerate in the cytosol. D-Glyceraldehyde-3-phosphate:NAD+ oxidoreductase(phosphorylating) (EC 1.2.1.12, 1.2.1.13, 1.2.1.59), no gene assigned.
- ADP + 1,3-Bisphospho-D-glycerate -> ATP + H+ + 3-Phosphoglycerate in the cytosol. ATP:3-phospho-D-glycerate 1-phosphotransferase (EC 2.7.2.3), no gene assigned.
- D-Glucose <-> beta-D-Glucose in the cytosol. alpha-D-Glucose 1-epimerase (EC 5.1.3.3), no gene assigned.
- ATP + beta-D-Glucose -> ADP + beta-D-Glucose 6-phosphate in the cytosol. ATP:D-glucose 6-phosphotransferase (EC 2.7.1.1, 2.7.1.2), no gene assigned.
- H2O + Arbutin-6P -> Quinol + beta-D-Glucose 6-phosphate in the cytosol. Arbutin 6-phosphate glucohydrolase (EC 3.2.1.86), no gene assigned.
- H2O + Salicin-6P -> beta-D-Glucose 6-phosphate + Saligenin in the cytosol. Salicin 6-phosphate glucohydrolase (EC 3.2.1.86), no gene assigned.

Subsystem: Glycolysis / Gluconeogenesis